One subsystem of Model Exported from COBRA Toolbox (emilpaulitz/PCM), a genome-scale metabolic model of an organism or community that the file does not name: 5 reactions and 1 gene.

1. phosphatic acid phosphatase, EC 3.1.3.4
   H2O, water [chloroplast] + [GP1001] PA(16:0/16:0) [chloroplastMembrane] => Orthophosphate [chloroplast] + [GL0201] DG(16:0/16:0) [chloroplastMembrane]
   Genes: ATAre_1_5G64160
   Evidence: PMID 17652095
   KEGG R02239; MetaNetX MNXR147572

2. phosphatic acid phosphatase, EC 3.1.3.4
   H2O, water [chloroplast] + [GP1001] PA(18:1(9Z)/16:0), prokaryotic [chloroplastMembrane] => Orthophosphate [chloroplast] + [GL0201] DG(18:1(9Z)/16:0), prokaryotic [chloroplastMembrane]
   Genes: ATAre_1_5G64160
   Evidence: PMID 17652095
   KEGG R02239; MetaNetX MNXR147572

3. phosphatic acid phosphatase, EC 3.1.3.4
   H2O, water [chloroplast] + [GP1001] PA(16:0/18:2(9Z,12Z)), eukaryotic [chloroplastMembrane] => Orthophosphate [chloroplast] + [GL0201] DG(16:0/18:2(9Z,12Z)), eukaryotic [chloroplastMembrane]
   Genes: ATAre_1_5G64160
   Evidence: PMID 17652095
   KEGG R02239; MetaNetX MNXR147572

4. phosphatic acid phosphatase, EC 3.1.3.4
   H2O, water [chloroplast] + [GP1001] PA(18:2(9Z,12Z)/18:2(9Z,12Z)) [chloroplastMembrane] => Orthophosphate [chloroplast] + [GL0201] DG(18:2(9Z,12Z)/18:2(9Z,12Z)) [chloroplastMembrane]
   Genes: ATAre_1_5G64160
   Evidence: PMID 17652095
   KEGG R02239; MetaNetX MNXR147572

5. phosphatic acid phosphatase, EC 3.1.3.4
   H2O, water [chloroplast] + [GP1001] PA(18:1(9Z)_18:2(9Z,12Z)) [chloroplastMembrane] => Orthophosphate [chloroplast] + [GL0201] DG(18:1(9Z)_18:2(9Z,12Z)) [chloroplastMembrane]
   Genes: ATAre_1_5G64160
   Evidence: PMID 17652095
   KEGG R02239; MetaNetX MNXR147572

Subsystem: diacylglycerol synthesis, chloroplast